Others in Escherichia coli FDA517
Subsystem of AGORA2 Escherichia coli FDA517, a genome-scale metabolic model of Escherichia coli FDA517, version 2.01. It holds 6 reactions and 8 genes.

reaction | equation | compartment | EC | gene rule | PMID
CRNCDH: Carnityl-CoA dehydratse | L-Carnitinyl-CoA <=> crotonobetainyl-CoA + Water | cytosol | 4.2.1.149 | ECFDA517_RS01090 or WP_001303785.1 | -
DHBS: 2,3-dihydroxybenzoate adenylate synthase | 2,3-Dihydroxybenzoate + ATP + proton => (2,3-Dihydroxybenzoyl)adenylate + Diphosphate | cytosol | 2.7.7.58 | ECFDA517_RS04550 | -
PARGIH: Protein arginine iminohydrolase | L-Arginyl-Protein + Water + proton <=> Ammonium + Protein L-citrulline | cytosol | - | ECFDA517_RS04180 | -
PRODTHLOX: NADPH protein-disulfide oxidoreductase | Nicotinamide adenine dinucleotide phosphate + Protein dithiol <=> proton + Nicotinamide adenine dinucleotide phosphate - reduced + Protein disulfide | cytosol | - | ECFDA517_RS28285 | -
TPRDPCOAS: triphosphoribosyl-dephospho-CoA synthase | ATP + Dephospho-CoA + proton <=> Adenine + 2-(5-triphosphoribosyl)-3-dephospho-CoA | cytosol | - | ECFDA517_RS18935 or WP_001295473.1 | -
TRDOXOX: Peptide-methionine thioredoxin-disulfide S-oxidoreductase | Water + Peptide-L-methionine + Oxidized thioredoxin <=> Peptide-L-methionine (R)-S-oxide + Reduced thioredoxin | cytosol | - | ECFDA517_RS14070 | -

Genes: ECFDA517_RS01090, WP_001303785.1, ECFDA517_RS04550, ECFDA517_RS04180, ECFDA517_RS28285, ECFDA517_RS18935, WP_001295473.1, ECFDA517_RS14070